A KEGG organism pathway
Organism: Prochlorococcus marinus MIT 9211 (Prokaryotes > Bacteria > Cyanobacteriota > Prochlorococcus)
The steps and any description are KEGG's general ones. This genome's genes are matched to them by orthology.

Interactions and regulation (reference wiring, genes placed by orthology)
penP inhibits beta-Lactam antibiotics.
beta-Lactam antibiotics inhibits mrcB, P9211_00431 [mrdA] and P9211_05201 [ftsI].

Genes
penP (P9211_11351): Beta-lactamase class A [K17836; EC 3.5.2.6]
mrcB (P9211_04231): putative penicillin binding protein [K05366; EC 2.4.99.28, 3.4.16.4]
P9211_00431: Putative penicillin-binding protein [K05515; EC 3.4.16.4]
P9211_05201: putative peptidoglycan synthetase (pbp transpeptidase domain) [K03587; EC 3.4.16.4]

This pathway is beta-Lactam resistance - Prochlorococcus marinus MIT 9211.
KEGG pathway pmj01501
Class: Human Diseases > Drug resistance: antimicrobial

The beta-lactam antibiotics are the most widely used group of antibiotics, which exert their effect by interfering with the structural crosslinking of peptidoglycans in bacterial cell walls. Over the past decades, a rapid increase in the number of beta-lactam-resistant clinical isolates is observed. Bacterial resistance to beta-lactam antibiotics can be achieved by any of the following strategies: producing inactivating enzymes called beta-lactamases, altering the beta-lactam targets of penicillin-binding proteins (PBPs), reducing transport of beta-lactams into the periplasmic space via changes in porins, and using the mechanisms for exclusion of beta-lactams by way of efflux pumps. Resistance may result from intrinsic properties of organisms, through gene mutations, and through plasmid- and transposon-specified genes.
